Lipid Metabolism in an organism or community that the file does not name
Subsystem of SRR9220281.asm1 (Gibbons-Lab/2021_microbiome_course_data), a genome-scale metabolic model of an organism or community that the file does not name. It holds 3 reactions and 3 genes.
The model file names no subsystems; reactions are grouped by the subsystem or pathway that their identifiers have in BiGG, VMH, KEGG or MetaCyc, so a group may be only a fragment of its pathway.

- ATP + (R)-Glycerate -> 3-Phospho-D-glycerate + ADP + H+ in the cytosol. Glycerate kinase, encoded by k141_7_4.
- ATP + Glycerol -> ADP + Glycerol 3-phosphate + H+ in the cytosol. Glycerol kinase (reversible), encoded by k141_7_49.
- H2O + NAD+ <-> AMP + NMN + 2 H+ in the cytosol. NAD diphosphatase, peroxisomal, encoded by k141_38_10.